A KEGG organism pathway
Organism: Thermus thermophilus SG0.5JP17-16 (Prokaryotes > Bacteria > Deinococcota > Thermus)
The steps and any description are KEGG's general ones. This genome's genes are matched to them by orthology.

## Reactions
* D-Ribose 5-phosphate + D-Glyceraldehyde 3-phosphate + L-Glutamine => Pyridoxal phosphate. D-Ribose 5-phosphate + D-Glyceraldehyde 3-phosphate + L-Glutamine <=> Pyridoxal phosphate + L-Glutamate + 3 H2O + Orthophosphate (R10089, EC 4.3.3.6). Catalysed by pyridoxal 5'-phosphate synthase pdxS subunit: Ththe16_0713; pyridoxal 5'-phosphate synthase pdxT subunit: Ththe16_0717.
* O-Phospho-4-hydroxy-L-threonine => 4-Hydroxy-L-threonine. O-Phospho-4-hydroxy-L-threonine + H2O <=> 4-Hydroxy-L-threonine + Orthophosphate (R05086, EC 4.2.3.1). Catalysed by threonine synthase: Ththe16_0491.

This pathway is Vitamin B6 metabolism - Thermus thermophilus SG0.5JP17-16.
KEGG pathway tts00750
Class: Metabolism > Metabolism of cofactors and vitamins

## Modules complete in this genome
* Pyridoxal phosphate biosynthesis, R5P + glyceraldehyde-3P + glutamine => pyridoxal-P (M00916)
